Streptomycin biosynthesis - Methanothermobacter sp. KEPCO-1
KEGG pathway metk00521
Organism: Methanothermobacter sp. KEPCO-1 (Prokaryotes > Archaea > Methanobacteriota > Methanothermobacter)
Projected from a reference pathway through KEGG orthologs, so not all of it need apply to this organism.
Only part of this genome's gene assignments is listed here.
Class: Metabolism > Biosynthesis of other secondary metabolites

dTDP-L-Rha biosynthesis, Glc-1P => dTDP-L-Rha (module M00793, complete in this genome)
(1) D-Glucose 1-phosphate => dTDP-glucose. dTTP + D-Glucose 1-phosphate <=> Diphosphate + dTDP-glucose (R02328, EC 2.7.7.24). Catalysed by glucose-1-phosphate thymidylyltransferase: rfbA (FVF72_02730).
(2) dTDP-glucose => dTDP-4-oxo-6-deoxy-D-glucose. Reaction R06513.
(3) dTDP-4-oxo-6-deoxy-D-glucose <=> dTDP-4-dehydro-beta-L-rhamnose (R06514, EC 5.1.3.13). Catalysed by dTDP-4-dehydrorhamnose 3,5-epimerase: rfbC (FVF72_02735).
(4) dTDP-4-dehydro-beta-L-rhamnose => dTDP-L-rhamnose. dTDP-L-rhamnose + NADP+ <=> dTDP-4-dehydro-beta-L-rhamnose + NADPH + H+ (R02777, EC 1.1.1.133). Catalysed by dTDP-4-dehydrorhamnose reductase: rfbD (FVF72_02725).

Further reactions
* D-Glucose 1-phosphate <=> D-Glucose 6-phosphate (R08639, EC 5.4.2.2). Catalysed by phosphomannomutase / phosphoglucomutase: FVF72_02875, glmM (FVF72_03695).
* D-Glucose 6-phosphate <=> 1D-myo-Inositol 3-phosphate (R07324, EC 5.5.1.4). Catalysed by myo-inositol-1-phosphate synthase: FVF72_06055.
* 1D-myo-Inositol 3-phosphate => myo-Inositol. 1D-myo-Inositol 3-phosphate + H2O <=> myo-Inositol + Orthophosphate (R01187, EC 3.1.3.25). Catalysed by myo-inositol-1(or 4)-monophosphatase: FVF72_07200.

Modules complete in this genome
* dTDP-L-Rha biosynthesis, Glc-1P => dTDP-L-Rha (M00793)
